One subsystem of bin_10_unicycler (gzampieri/coco_paper), a genome-scale metabolic model of an organism or community that the file does not name: 14 reactions and 10 genes.
The model file names no subsystems; reactions are grouped by the subsystem or pathway that their identifiers have in BiGG, VMH, KEGG or MetaCyc, so a group may be only a fragment of its pathway.

1. Calcium transport via ABC system, EC 3.6.3.8
   ATP [cytosol] + H2O [cytosol] + Calcium [extracellular space] → ADP [cytosol] + Calcium [cytosol] + H+ [cytosol] + Phosphate [cytosol]
   Genes: bin_10_unicycler__1_128

2. Glycerol-3-phosphate dehydrogenase (ubiquinone-8)
   Glycerol 3-phosphate + Ubiquinone-8 → Dihydroxyacetone phosphate + Ubiquinol-8  (cytosol)
   Genes: bin_10_unicycler__6_116

3. Glycerol-3-phosphate dehydrogenase (demethylmenaquinone-8), EC 1.1.99.5
   2-Demethylmenaquinone 8 + Glycerol 3-phosphate → 2-Demethylmenaquinol 8 + Dihydroxyacetone phosphate  (cytosol)
   Genes: bin_10_unicycler__6_116

4. Hydrogenase (ubiquinone-8: 2 protons)
   2 H+ [cytosol] + H2 [cytosol] + Ubiquinone-8 [cytosol] → Ubiquinol-8 [cytosol] + 2 H+ [extracellular space]
   Genes: bin_10_unicycler__7_15

5. Hydrogenase (ubiquinone-8: 2 protons) (periplasm)
   2 H+ [cytosol] + H2 [cytosol] + Ubiquinone-8 [cytosol] → Ubiquinol-8 [cytosol] + 2 H+ [periplasm]
   Genes: bin_10_unicycler__7_15

6. L-Lactate dehydrogenase (ubiquinone), EC 1.1.2.3
   L-Lactate + Ubiquinone-8 → Pyruvate + Ubiquinol-8  (cytosol)
   Genes: bin_10_unicycler__10_27

7. NAD transhydrogenase, EC 1.6.1.3
   NAD+ + NADPH → NADH + NADP+  (cytosol)
   Genes: bin_10_unicycler__1_23 or (bin_10_unicycler__1_21 and bin_10_unicycler__1_23) or (bin_10_unicycler__1_21 and bin_10_unicycler__1_22 and bin_10_unicycler__1_23)

8. NAD(P) transhydrogenase, EC 1.6.1.1
   NADH [cytosol] + NADP+ [cytosol] + 2 H+ [extracellular space] → 2 H+ [cytosol] + NAD+ [cytosol] + NADPH [cytosol]
   Genes: bin_10_unicycler__1_21 and bin_10_unicycler__1_23

9. NAD(P) transhydrogenase (periplasm), EC 1.6.1.1
   NADH [cytosol] + NADP+ [cytosol] + 2 H+ [periplasm] → 2 H+ [cytosol] + NAD+ [cytosol] + NADPH [cytosol]
   Genes: bin_10_unicycler__1_23 or (bin_10_unicycler__1_21 and bin_10_unicycler__1_23)

10. Thioredoxin reductase (NADPH), EC 1.8.1.9
   H+ + NADPH + Oxidized thioredoxin → NADP+ + Reduced thioredoxin  (cytosol)
   Genes: bin_10_unicycler__3_87 or bin_10_unicycler__4_176 or bin_10_unicycler__8_48

11. Glycerol-3-phosphate dehydrogenase (menaquinone-8)
   Glycerol 3-phosphate + Menaquinone 8 → Dihydroxyacetone phosphate + Menaquinol 8  (cytosol)
   Genes: bin_10_unicycler__6_116

12. Thiosulfate Dehydrogenase menaquinone 8  periplasm
   Menaquinol 8 [cytosol] + 2 H+ [periplasm] + Thiosulfate [periplasm] → 2 H+ [cytosol] + Menaquinone 8 [cytosol] + Hydrogen sulfide [periplasm] + Sulfite [periplasm]

13. L-Lactate dehydrogenase (menaquinone), EC 1.1.2.3
   L-Lactate + Menaquinone 8 → Menaquinol 8 + Pyruvate  (cytosol)
   Genes: bin_10_unicycler__10_27

14. Trithionate Reductase
   Menaquinol 8 [cytosol] + Trithionate [periplasm] → 4 H+ [cytosol] + Menaquinone 8 [cytosol] + Sulfite [periplasm] + Thiosulfate [periplasm]

Subsystem: Oxidative Phosphorylation